SRR9205990.asm1 (Gibbons-Lab/2021_microbiome_course_data): Pyrimidine catabolism
Organism: an organism or community that the file does not name
4 reactions and 2 genes.
The model file names no subsystems; reactions are grouped by the subsystem or pathway that their identifiers have in BiGG, VMH, KEGG or MetaCyc, so a group may be only a fragment of its pathway.

1. Dihydropyrimidinase (dihydrothymine) (DHPM2), EC 3.5.2.2
   5,6-Dihydrothymine + H2O => 3-Ureidoisobutyrate + H+  (cytosol)
   Genes: k141_69_37

2. Beta-ureidopropionase (D-3-amino-isobutanoate forming) (BUP2)
   3-Ureidoisobutyrate + H2O + 2 H+ => D-3-Amino-isobutanoate + CO2 + Ammonium  (cytosol)

3. Dihydrouracil dehydrogenase (NADP) (DURAD), EC 1.3.1.2
   5,6-dihydrouracil + NADP+ <=> H+ + NADPH + Uracil  (cytosol)
   Genes: k141_69_41

4. Dihydrothymin dehydrogenase (NADP) (DURAD2), EC 1.3.1.2
   5,6-Dihydrothymine + NADP+ <=> H+ + NADPH + Thymine  (cytosol)
   Genes: k141_69_41

Genes: k141_69_37, k141_69_41